A KEGG organism pathway
Organism: Buchnera aphidicola JF98 (Acyrthosiphon pisum) (Prokaryotes > Bacteria > Enterobacteria > Buchnera)
Derived from the reference map by orthology, which does not show that the pathway is active here.

## Reactions
- Sulfate => Adenylyl sulfate. ATP + Sulfate <=> Diphosphate + Adenylyl sulfate (R00529, EC 2.7.7.4). Catalysed by sulfate adenylyltransferase subunit 2: CWU_02745.
- Pyruvate + L-Aspartate 4-semialdehyde => (2S,4S)-4-Hydroxy-2,3,4,5-tetrahydrodipicolinate. L-Aspartate 4-semialdehyde + Pyruvate <=> (2S,4S)-4-Hydroxy-2,3,4,5-tetrahydrodipicolinate + H2O (R10147, EC 4.3.3.7). Catalysed by 4-hydroxy-tetrahydrodipicolinate synthase: CWU_00590.
- (2S,4S)-4-Hydroxy-2,3,4,5-tetrahydrodipicolinate => 2,3,4,5-Tetrahydrodipicolinate. 2,3,4,5-Tetrahydrodipicolinate + NAD+ + H2O <=> (2S,4S)-4-Hydroxy-2,3,4,5-tetrahydrodipicolinate + NADH + H+ (R04198, EC 1.17.1.8). Catalysed by 4-hydroxy-tetrahydrodipicolinate reductase: CWU_00945.
- (2S,4S)-4-Hydroxy-2,3,4,5-tetrahydrodipicolinate => 2,3,4,5-Tetrahydrodipicolinate. 2,3,4,5-Tetrahydrodipicolinate + NADP+ + H2O <=> (2S,4S)-4-Hydroxy-2,3,4,5-tetrahydrodipicolinate + NADPH + H+ (R04199, EC 1.17.1.8). Catalysed by 4-hydroxy-tetrahydrodipicolinate reductase: CWU_00945.

Name of this pathway: Monobactam biosynthesis - Buchnera aphidicola JF98 (Acyrthosiphon pisum)
KEGG pathway baw00261
Class: Metabolism > Biosynthesis of other secondary metabolites

Monobactams are beta-lactam antibiotics containing a monocyclic beta-lactam nucleus, which is structurally different from penicillin and cephalosporin core structures with another fused ring. This diagram shows biosynthesis of nocardicin A, a naturally occurring monobactam, via the pentapeptide formed by condensation of L-4-hydroxyphenylglycine (L-pHPG), L-arginine and L-serine. Other naturally occurring monobactams are also shown but the biosynthetic pathway is not yet fully characterized. Sulfazecin and other 3-aminomonobactamic acid derivatives are derived from serine or threonine, and tabtoxinine-beta-lactam is a phytotoxin. Aztreonam, a synthetic monobactam originally isolated as SQ 26,180 from Chromobacterium violaceum, is the first clinically used monobactam.
